Exchange and demand reactions in an organism or community that the file does not name
Subsystem of iNpar (maureencarey/paradigm), a genome-scale metabolic model of an organism or community that the file does not name. It holds 145 reactions.

Boundary reactions, extracellular, both ways: L-Asparagine; L-Aspartate; Copper; Dodecanoate (n-C12:0); Iron (Fe3+); Sn-Glycero-3-phosphocholine; Glycerophosphoserine; Gamma-butyrobetaine; Glycerol 3-phosphate; Myo-Inositol; Potassium; Sodium; Putrescine; Tetradecanoate (n-C14:0); Urea CH4N2O; Zinc; H+; Citrate; Cold adapted KDO(2)-lipid (A); L-Carnitine; Sn-Glycero-3-phospho-1-inositol; Reduced glutathione; L-Histidine; L-Isoleucine; IMP; L-Lysine; Magnesium; Manganese; Molybdate; Octadecenoate (n-C18:1); Ornithine; Phosphate; Sulfate; Trehalose; KDO(2)-lipid IV(A); H2O; Hexadecanoate (n-C16:0); Hexadecenoate (n-C16:1); Octadecanoate (n-C18:0); L-Glutamate; O2; D-Glucose; Ammonium; Sucrose; Spermidine; Choline sulfate; Thiosulfate; Calcium; L-Arginine; Fe2+; IDP; Cys Gly; L-Glutamine; Glycine betaine; L-Leucine; L-Valine; Nickel; Two linked disacharide pentapeptide and tripeptide murein units (uncrosslinked, middle of chain); Phosphatidylethanolamine (18:0/18:2(9Z,12Z)); Phosphatidylethanolamine (18:1(11Z)/18:2(9Z,12Z)); Phosphatidylethanolamine (18:1(11Z)/18:3(5Z,9Z,12Z)); Phosphatidylethanolamine (18:1(9Z)/18:1(9Z)); Phosphatidylethanolamine (18:1(9Z)/18:4(5Z,9Z,12Z,15Z)); Phosphatidylglycerophosphate (1-(11Z)-octadecenoyl,2-hexadecanoyl, 18:1(11Z)/16:0); R Acetoin; Cadmium; Crotonobetaine; ARSENOBETAINE C5H11AsO2; Proline betaine; Decanoate (n-C10:0); Sn-Glycero-3-phosphoethanolamine; Glycerophosphoglycerol; Choline; Hexanoate (n-C6:0); Core oligosaccharide lipid A; KDO(2)-lipid (A); Octanoate (n-C8:0); Two disacharide linked murein units, pentapeptide corsslinked tripeptide (A2pm->A2pm) (middle of chain); 1-Phosphatidyl-D-myo-inositol (1-(9Z)-octadecenoyl,2-hexadecanoyl, 18:1(9Z)/16:0); Phosphatidylethanolamine (18:0/18:1(9Z)); Phosphatidylethanolamine (18:1(9Z)/18:2(9Z,12Z)); Phosphatidylglycerol (1-(11Z)-octadecenoyl,2-hexadecanoyl, 18:1(11Z)/16:0); Phosphatidylglycerol (1-(9Z)-octadecenoyl,2-hexadecanoyl, 18:1(9Z)/16:0); Phosphatidylglycerophosphate (1-(9Z)-octadecenoyl,2-hexadecanoyl, 18:1(9Z)/16:0); Ectoine; Tetradecenoate (n-C14:1); Phosphatidylethanolamine (18:0/18:3(5Z,9Z,12Z)); Phosphatidylethanolamine (18:0/18:4(5Z,9Z,12Z,15Z)); Phosphatidylethanolamine (18:1(11Z)/18:1(9Z)); Phosphatidylethanolamine (18:1(11Z)/18:4(5Z,9Z,12Z,15Z)); Phosphatidylethanolamine (18:2(9Z,12Z)/18:3(5Z,9Z,12Z)); Glycerol 2-phosphate; 2-(beta-D-Glucosyl)-sn-glycerol; 1-Phosphatidyl-D-myo-inositol (1-(11Z)-octadecenoyl,2-hexadecanoyl, 18:1(11Z)/16:0); Phosphatidylethanolamine (18:1(9Z)/18:3(5Z,9Z,12Z)); Phosphatidylethanolamine (dihexadecanoyl, n-C16:0); Phosphatidylethanolamine (dihexadec-9enoyl, n-C16:1); Phosphatidylglycerol (didodecanoyl, n-C12:0); Phosphatidylglycerol (ditetradecanoyl, n-C14:0); Phosphatidylglycerol (dioctadec-11-enoyl, n-C18:1); Heptosyl-glucosyl-heptosyl-heptosyl-kdo2-lipidA; Phosphatidylglycerophosphate (dihexadec-9-enoyl, n-C16:1); Heptosyl-glucosyl-heptosyl-heptosyl-kdo2-lipidA (glucosediamine); Phosphatidylglycerophosphate (dioctadecanoyl, n-C18:0); Phosphatidylserine (dioctadec-11-enoyl, n-C18:1); Phosphatidylserine (ditetradecanoyl, n-C14:0); Phosphatidylserine (dioctadecanoyl, n-C18:0); 1,2-dihexadec-9-enoyl-sn-glycerol 3-phosphate; Phosphatidylethanolamine (ditetradec-7-enoyl, n-C14:1); Phosphatidylglycerol (dihexadec-9-enoyl, n-C16:1); Phosphatidylglycerophosphate (dihexadecanoyl, n-C16:0); Phosphatidylglycerophosphate (dioctadec-11-enoyl, n-C18:1); Two disacharide linked murein units, tripeptide crosslinked tripeptide (A2pm->A2pm) (middle of chain); Two linked disacharide tripeptide murein units (uncrosslinked, middle of chain); Phosphatidylserine (didodecanoyl, n-C12:0); Phosphatidylserine (dihexadecanoyl, n-C16:0); Phosphatidylserine (ditetradec-7-enoyl, n-C14:1); Phosphatidylserine (dihexadec-9-enoyl, n-C16:1); Phosphatidylethanolamine (ditetradecanoyl, n-C14:0); Phosphatidylglycerol (dihexadecanoyl, n-C16:0); Phosphatidylglycerophosphate (didodecanoyl, n-C12:0); Phosphatidylglycerophosphate (ditetradec-7-enoyl, n-C14:1); 1,2-didodecanoyl-sn-glycerol 3-phosphate; 1,2-dioctadecanoyl-sn-glycerol 3-phosphate; 1,2-dioctadec-11-enoyl-sn-glycerol 3-phosphate; Phosphatidylethanolamine (didodecanoyl, n-C12:0); Phosphatidylethanolamine (dioctadecanoyl, n-C18:0); Phosphatidylethanolamine (dioctadec-11-enoyl, n-C18:1); Phosphatidylglycerol (ditetradec-7-enoyl, n-C14:1); Phosphatidylglycerol (dioctadecanoyl, n-C18:0); Phosphatidylglycerophosphate (ditetradecanoyl, n-C14:0); 1,2-ditetradec-7-enoyl-sn-glycerol 3-phosphate; 1,2-ditetradecanoyl-sn-glycerol 3-phosphate; 1,2-dihexadecanoyl-sn-glycerol 3-phosphate; protein; Phenylalanyl-Phenylalaninyl-Threonine; Tyrosyl-Phenylalanyl-Tyrosine; Beta-1,3/1,4-glucan (Barley, n=1500, Glc beta1->3,4 Glc); Methionyl-Tryptophanyl-Phenylalanine; Threonyl-Tyrosyl-Methionine; Prolyl-Prolyl-Proline; Tryptophanyl-Threonyl-Tyrosine; Oxidized glutathione; Hydrogen peroxide; Beta-1,3/1,4-glucan (Barley, n=6, Glc beta1->3,4 Glc).